AGORA2 Haemophilus influenzae R2846: Arginine and proline metabolism
Organism: Haemophilus influenzae R2846
19 reactions and 22 genes.
Reactions are grouped by the subsystem they have in other AGORA2 strains.

1. 1-Pyrroline-4-hydroxy-2-carboxylate aminohydrolase (decyclizing) (1P4H2CBXLAH), EC 3.5.4.22
   1-Pyrroline-4-hydroxy-2-carboxylate + H2O + H+ <=> 2,5-Dioxopentanoate + Ammonium  (cytoplasm)
   Genes: g.545.peg.770

2. acetylglutamate kinase (ACGK), EC 2.7.2.8
   N-acetyl-L-glutamate(2-) + ATP => N-acetyl-L-gamma-glutamyl phosphate(3-) + ADP  (cytoplasm)

3. acetylornithine transaminase (ACOTA), EC 2.6.1.11
   N(2)-acetyl-L-ornithine + 2-Oxoglutarate <=> 2-acetamido-5-oxopentanoate + L-glutamate  (cytoplasm)

4. glutamate 5-kinase (GLU5K), EC 2.7.2.11
   ATP + L-glutamate => ADP + L-Glutamate 5-phosphate  (cytoplasm)
   Genes: 262727.7.1446.peg

5. Glutamate-5-semialdehyde dehydrogenase, reversible (G5SDr), EC 1.2.1.41
   L-Glutamate 5-phosphate + H+ + NADPH <=> L-Glutamate 5-semialdehyde + NADP+ + phosphate  (cytoplasm)
   Genes: 262727.7.753.peg

6. Adenosylmethionine Decarboxylase (ADMDC), EC 4.1.1.50
   S-Adenosyl-L-methionine + H+ => S-Adenosylmethioninamine + CO2  (cytoplasm)

7. allophanate hydrolase (ALPHNH), EC 3.5.1.54
   Allophanate + H2O + 3 H+ => 2 CO2 + 2 Ammonium  (cytoplasm)
   Genes: g.545.peg.1392 and unknown gene

8. Carbamate kinase (CBMK)
   ATP + CO2 + Ammonium => ADP + Carbamoyl phosphate + 2 H+  (cytoplasm)
   Genes: g.545.peg.906

9. N-acetylornithine carbamoyltransferase (ACOCT), EC 2.1.3.9
   N(2)-acetyl-L-ornithine + Carbamoyl phosphate => N-Acetyl-L-citrulline + phosphate  (cytoplasm)
   Genes: 262727.1.peg.1646

10. L-Erythro-4-Hydroxyglutamate:2-Oxoglutarate Aminotransferase (EHGLAT), EC 2.6.1.1
   2-Oxoglutarate + erythro-4-hydroxy-L-glutamate(1-) => 4-hydroxy-2-oxoglutarate(2-) + L-glutamate  (cytoplasm)
   Genes: g.545.peg.238 or g.545.peg.581

11. 2-dehydro-3-deoxy-phosphogluconate aldolase (DDPGA), EC 4.1.2.14
   4-hydroxy-2-oxoglutarate(2-) <=> glyoxylate + Pyruvate  (cytoplasm)
   Genes: (g.545.peg.1404 and g.545.peg.1404) or g.545.peg.1404

12. gamma-glutamyl-gamma aminobutyric acid dehydrogenase (GGGABADr), EC 1.2.1.-
   gamma-glutamyl-gamma-butyraldehyde + H2O + NADP+ <=> gamma-glutamyl-gamma aminobutyric acid + 2 H+ + NADPH  (cytoplasm)
   Genes: g.545.peg.483 or g.545.peg.1151 or g.545.peg.1415

13. Gamma-glutamyl-gamma aminobutyric acid dehydrogenase, NAD (GGGABARr), EC 1.2.1.-
   gamma-glutamyl-gamma-butyraldehyde + H2O + NAD+ <=> gamma-glutamyl-gamma aminobutyric acid + 2 H+ + NADH  (cytoplasm)
   Genes: g.545.peg.483 or g.545.peg.1151 or g.545.peg.1415

14. methylthioadenosine nucleosidase (MTAN), EC 3.2.2.16
   5-Methylthioadenosine + H2O => 5-Methylthio-D-ribose + Adenine  (cytoplasm)
   Genes: g.545.peg.174 and g.545.peg.174

15. L-ProlineNADP+ 5-oxidoreductase (P5CRyr), EC 1.5.1.2
   NADP+ + L-proline <=> 1-Pyrroline-5-carboxylate + 2 H+ + NADPH  (cytoplasm)
   Genes: 262727.1.peg.486

16. L-ProlineNAD+ 5-Oxidoreductase (PRO1x), EC 1.5.1.2, 1.5.99.8
   NAD+ + L-proline => 1-Pyrroline-5-carboxylate + 2 H+ + NADH  (cytoplasm)
   Genes: g.545.peg.46

17. N-succinyl-L-citrulline desuccinylase (spontaneous) (SUCCITRDSs)
   H2O + N-succinyl-L-citrulline => L-citrulline + H+ + Succinate  (cytoplasm)

18. putative succinylornthine synthesis (hypothetical reaction) (HYPSUCORNS)
   Ornithine + Succinate => H2O + N2-Succinyl-L-ornithine  (cytoplasm)

19. urease (UREA), EC 3.5.1.5
   H2O + 2 H+ + Urea => CO2 + 2 Ammonium  (cytoplasm)
   Genes: (g.545.peg.1045 and g.545.peg.1103 and g.545.peg.1738) or (g.545.peg.1680 and g.545.peg.1573 and g.545.peg.1604 and g.545.peg.1430)